A KEGG organism pathway
Organism: Chitinophaga sp. 180180018-2 (Prokaryotes > Bacteria > Bacteroidota > Chitinophaga)
The steps and any description are KEGG's general ones. This genome's genes are matched to them by orthology.
Only part of this genome's gene assignments is listed here.

[Genes]
mraY (UNH65_01130): phospho-N-acetylmuramoyl-pentapeptide-transferase [K01000; EC 2.7.8.13]
UNH65_32350: bifunctional UDP-N-acetylmuramoyl-tripeptide:D-alanyl-D-alanine ligase/alanine racemase [K01798; EC 5.1.1.1, 6.3.2.10]
murG (UNH65_01115): UDP-N-acetylglucosamine--N-acetylmuramyl-(pentapeptide) pyrophosphoryl-undecaprenol N-acetylglucosamine transferase [K02563; EC 2.4.1.227]

This pathway is Vancomycin resistance - Chitinophaga sp. 180180018-2.
KEGG pathway chii01502
Class: Human Diseases > Drug resistance: antimicrobial
